Reactions with no subsystem in Prevotella nigrescens ATCC 33563
Subsystem of AGORA 1.03 Prevotella nigrescens ATCC 33563, a genome-scale metabolic model of Prevotella nigrescens ATCC 33563. It holds 7 reactions and 22 genes.

reaction | equation | compartment | EC | gene rule | PMID
ATP synthase (four protons for one ATP) | ADP [cytosol] + 4 proton [extracellular space] + hydrogenphosphate [cytosol] → ATP [cytosol] + Water [cytosol] + 3 proton [cytosol] | several | - | 997352.4.peg.596 and 997352.4.peg.597 and 997352.4.peg.598 and 997352.4.peg.599 and 997352.4.peg.600 and 997352.4.peg.601 and 997352.4.peg.602 and 997352.4.peg.603 | -
cytochrome oxidase bd (ubiquinol-8: 2 protons) | 2 proton [cytosol] + 0.5 O2 [cytosol] + Ubiquinol-8 [cytosol] → Water [cytosol] + 2 proton [extracellular space] + Ubiquinone-8 [cytosol] | several | - | 997352.4.peg.2265 and 997352.4.peg.2266 | -
cytochrome oxidase bd (menaquinol-8: 2 protons) | 2 proton [cytosol] + Menaquinol 8 [cytosol] + 0.5 O2 [cytosol] → Water [cytosol] + 2 proton [extracellular space] + Menaquinone 8 [cytosol] | several | - | 997352.4.peg.2265 and 997352.4.peg.2266 | -
biomass292 | 0.0030965 10-Formyltetrahydrofolate + 0.0030965 2-Demethylmenaquinone 8 + 0.0030965 5-Methyltetrahydrofolate + 0.0030965 acyl carrier protein + 0.025011 Peptidoglycan polymer (n subunits) + 0.0030965 Adenosylcobalamin + 0.42793 L-alanine + 0.0030965 S-Adenosyl-L-methionine + 0.2467 L-argininium(1+) + 0.20083 L-asparagine + 0.20083 L-aspartate(1-) + 40.1102 ATP + 0.0030965 calcium(2+) + 0.0030965 Chloride + 0.010648 cardiolipin (tetraoctadecanoyl, n-C18:0) + 0.010648 cardiolipin (14-methyl-hexadecanoyl, anteiso-C17) + 0.010648 cardiolipin (15-methyl-hexadecanoyl, iso-C17) + 0.0030965 Coenzyme A + 0.0030965 Co2+ + 0.025011 core oligosaccharide lipid A + 0.084104 CTP + 0.0030965 Cu2+ + 0.076146 L-cysteine + 0.018392 dATP + 0.013652 dCTP + 0.013652 dGTP + DNA replication + 0.018392 dTTP + 0.0030965 Flavin adenine dinucleotide oxidized + 0.0030965 Fe2+ + 0.0030965 Fe3+ + 0.21909 L-glutamine + 0.21909 L-glutamate(1-) + 0.50987 Glycine + 0.0030965 Reduced glutathione + 0.13541 GTP + 35.5403 Water + 0.079264 L-histidine + 0.2418 L-isoleucine + 0.0030965 potassium + 0.37539 L-leucine + 0.28544 L-lysinium(1+) + 0.1278 L-methionine + 0.0030965 magnesium + 0.0030965 Mn2+ + 0.0030965 Menaquinone 8 + 0.0030965 Nicotinamide adenine dinucleotide + 0.0030965 Nicotinamide adenine dinucleotide phosphate + 0.010648 phosphatidylethanolamine (dioctadecanoyl, n-C18:0) + 0.010648 Phosphatidylethanolamine (14-methyl-hexadecanoyl, anteiso-C17) + 0.010648 Phosphatidylethanolamine (15-methyl-hexadecanoyl, iso-C17) + 0.010648 Phosphatidylglycerol (dioctadecanoyl, n-C18:0) + 0.010648 Phosphatidylglycerol (14-methyl-hexadecanoyl, anteiso-C17) + 0.010648 Phosphatidylglycerol (15-methyl-hexadecanoyl, iso-C17) + 0.15452 L-phenylalanine + 0.0030965 Protoheme + 0.18435 L-proline + Protein biosynthesis + 0.0030965 Putrescine + 0.0030965 Pyridoxal 5-phosphate + 0.0030965 Ubiquinone-8 + 0.0030965 Riboflavin + RNA transcription + 0.17946 L-serine + 0.0030965 Siroheme + 0.0030965 sulfate + 0.0030965 Spermidine + 0.0030965 5,6,7,8-Tetrahydrofolate + 0.0030965 Thiamine diphosphate + 0.21107 L-threonine + 0.047202 L-tryptophan + 0.12068 L-tyrosine + 0.025011 Undecaprenyl diphosphate + 0.090832 UTP + 0.35223 L-valine + 0.0030965 Zinc → 0.025011 Peptidoglycan polymer (n-1 subunits) + 40 ADP + 0.0030965 apoprotein + Produced biomass + 0.0030965 Cobinamide + 0.0030965 5,6-Dimethylbenzimidazole + 40 proton + 39.9969 hydrogenphosphate + 0.48461 Diphosphate | cytosol | - | - | -
hydrogenase (ubiquinone-8: 2 protons) | Hydrogen [cytosol] + 2 proton [cytosol] + Ubiquinone-8 [cytosol] → 2 proton [extracellular space] + Ubiquinol-8 [cytosol] | several | - | unknown genes and g.28899.CDS.2042 and unknown genes | -
NADH dehydrogenase (ubiquinone-8 & 3.5 protons) | 4.5 proton [cytosol] + Nicotinamide adenine dinucleotide - reduced [cytosol] + Ubiquinone-8 [cytosol] → 3.5 proton [extracellular space] + Nicotinamide adenine dinucleotide [cytosol] + Ubiquinol-8 [cytosol] | several | 1.6.5.3 | g.28899.CDS.1543 and g.28899.CDS.1929 and g.28899.CDS.1901 and g.28899.CDS.1628 and unknown gene and g.28899.CDS.1474 and unknown gene and g.28899.CDS.1929 and unknown gene and g.28899.CDS.1087 and g.28899.CDS.1171 and g.28899.CDS.1319 and g.28899.CDS.1384 and g.28899.CDS.1417 | -
Cytochrome c nitrite reductase | 6 Ferricytochrome c + 2 Water + Ammonium ⇌ 6 Ferrocytochrome C + 8 proton + Nitrite | cytosol | - | g.28899.CDS.938 | -

Genes: 997352.4.peg.596, 997352.4.peg.597, 997352.4.peg.598, 997352.4.peg.599, 997352.4.peg.600, 997352.4.peg.601, 997352.4.peg.602, 997352.4.peg.603, 997352.4.peg.2265, 997352.4.peg.2266, g.28899.CDS.2042, g.28899.CDS.1543, g.28899.CDS.1929, g.28899.CDS.1901, g.28899.CDS.1628, g.28899.CDS.1474, g.28899.CDS.1087, g.28899.CDS.1171, g.28899.CDS.1319, g.28899.CDS.1384, g.28899.CDS.1417, g.28899.CDS.938